RNA degradation - Agrobacterium tumefaciens Ach5
KEGG pathway atf03018
Organism: Agrobacterium tumefaciens Ach5 (Prokaryotes > Bacteria > Alphaproteobacteria > Agrobacterium)
Genes are placed on KEGG's reference pathway by orthology. The organism may not use every step.
Class: Genetic Information Processing > Folding, sorting and degradation

The correct processing, quality control and turnover of cellular RNA molecules are critical to many aspects in the expression of genetic information. In eukaryotes, two major pathways of mRNA decay exist and both pathways are initiated by poly(A) shortening of the mRNA. In the 5' to 3' pathway, this is followed by decapping which then permits the 5' to 3' exonucleolytic degradation of transcripts. In the 3' to 5' pathway, the exosome, a large multisubunit complex, plays a key role. The exosome exists in archaeal cells, too. In bacteria, endoribonuclease E, a key enzyme involved in RNA decay and processing, organizes a protein complex called degradosome. RNase E or R interacts with the phosphate-dependent exoribonuclease polynucleotide phosphorylase, DEAD-box helicases, and additional factors in the RNA-degrading complex.

[Genes]
- ialA (Ach5_26560): invasion protein A [K08311; EC 3.6.1.-]
- rne (Ach5_12370): ribonuclease E [K08300; EC 3.1.26.12]
- eno (Ach5_12940): enolase [K01689; EC 4.2.1.11]
- pnpA (Ach5_00720): polyribonucleotide nucleotidyltransferase [K00962; EC 2.7.7.8]
- rhlE (Ach5_22090): ATP-dependent RNA helicase [K11927; EC 5.6.2.7]
- rnr (Ach5_12020): exoribonuclease [K12573; EC 3.1.13.1]
- deaD (Ach5_39430): cold-shock dead-box protein A [K05592; EC 5.6.2.7]
- recQ (Ach5_00530): ATP-dependent DNA helicase [K03654; EC 5.6.2.4]
- rho (Ach5_27160): transcription termination factor Rho [K03628]
- Ach5_11870: beta-lactamase [K12574; EC 3.1.-.-]
- dnaK (Ach5_01090): molecular chaperone DnaK [K04043]
- groEL (Ach5_06040): GroEL chaperonin [K04077; EC 5.6.1.7]
- hfq (Ach5_13160): host factor-I protein [K03666]
- ppk (Ach5_10570): polyphosphate kinase [K00937; EC 2.7.4.1]
- Ach5_03890: UDP-galactose-lipid carrier transferase [K22468; EC 2.7.4.34]
- papS (Ach5_21290): poly(A) polymerase [K00970; EC 2.7.7.19]
